Serinicoccus-marinus (paromita98/RECONSTRUCTION-OF-GENOME-SCALE-METABOLIC-MODEL): formate to nitrite electron transfer
Organism: Serinicoccus marinus
4 reactions and 1 gene.

1. Ubiquinol:ferricytochrome-c oxidoreductase, EC 7.1.1.8, 1.10.2.2
   2 Cytochrome c3+ + QH2 => 2 H+ + 2 Cytochrome c2+ + Q  (cytosol)
   Genes: NZ_CP043808_1_1119007_1120410

2. cytochrome-c reductase (menaquinol 7: 3 protons), EC 7.1.1.8, 1.10.2.2
   H+ [cytosol] + 2 Cytochrome c3+ [cytosol] + mql7 [cytosol] <=> 2 Cytochrome c2+ [cytosol] + 3 H+ [extracellular space] + Menaquinone 7 [cytosol]
   Genes: NZ_CP043808_1_1119007_1120410

3. ubiquinol---cytochrome-c reductase, EC 7.1.1.8, 1.10.2.2
   2 Cytochrome c3+ [extracellular space] + Ubiquinol-8 [extracellular space] => 2 H+ [cytosol] + 2 Cytochrome c2+ [extracellular space] + Ubiquinone-8 [extracellular space]
   Genes: NZ_CP043808_1_1119007_1120410

4. cytochrome-c reductase (ubiquinol8: 4 protons translocated), EC 7.1.1.8, 1.10.2.2
   2 Cytochrome c3+ [cytosol] + Ubiquinol-8 [cytosol] => 2 Cytochrome c2+ [cytosol] + 2 H+ [extracellular space] + Ubiquinone-8 [cytosol]
   Genes: NZ_CP043808_1_1119007_1120410